One subsystem of AGORA2 Streptococcus pneumoniae GA43265, a genome-scale metabolic model of Streptococcus pneumoniae GA43265, version 2.01: 11 reactions and 10 genes.

reaction | equation | compartment | EC | gene rule | PMID
adenylsuccinate lyase | N6-(1,2-Dicarboxyethyl)-AMP <=> AMP + Fumarate | cytosol | 4.3.2.2 | SPAR77_RS03690 | -
adenylosuccinate lyase | (S)-2-[5-Amino-1-(5-phospho-D-ribosyl)imidazole-4-carboxamido]succinate <=> 5-Amino-1-(5-Phospho-D-ribosyl)imidazole-4-carboxamide + Fumarate | cytosol | 4.3.2.2 | SPAR77_RS03690 | -
Phosphoribosylaminoimidazolecarboxamide Formyltransferase | 10-Formyltetrahydrofolate + 5-Amino-1-(5-Phospho-D-ribosyl)imidazole-4-carboxamide <=> 5-Formamido-1-(5-phospho-D-ribosyl)imidazole-4-carboxamide + 5,6,7,8-Tetrahydrofolate | cytosol | 2.1.2.3 | 760818.3.56_12.peg or 760818.3.57_12.peg | -
IMP Cyclohydrolase | Water + IMP <=> 5-Formamido-1-(5-phospho-D-ribosyl)imidazole-4-carboxamide | cytosol | 2.1.2.3, 3.5.4.10 | 760818.3.56_12.peg or 760818.3.57_12.peg | -
Glutamine Phosphoribosyldiphosphate Amidotransferase | L-glutamine + Water + 5-Phospho-alpha-D-ribose 1-diphosphate => L-glutamate + Diphosphate + 5-Phospho-beta-D-ribosylamine | cytosol | 2.4.2.14 | 760818.3.52.peg | -
phosphoribosylglycinamide synthetase | ATP + Glycine + 5-Phospho-beta-D-ribosylamine => ADP + N1-(5-Phospho-D-ribosyl)glycinamide + proton + hydrogenphosphate | cytosol | 6.3.4.13 | 760818.3.58.peg | -
phosphoribosylglycinamide formyltransferase, irreversible | 10-Formyltetrahydrofolate + N1-(5-Phospho-D-ribosyl)glycinamide => N2-Formyl-N1-(5-phospho-D-ribosyl)glycinamide + proton + 5,6,7,8-Tetrahydrofolate | cytosol | 2.1.2.2 | 760818.3.54_3.peg | -
Phosphoribosylformylglycinamidine Synthase | ATP + N2-Formyl-N1-(5-phospho-D-ribosyl)glycinamide + L-glutamine + Water => ADP + 2-(Formamido)-N1-(5-phospho-D-ribosyl)acetamidine + L-glutamate + proton + hydrogenphosphate | cytosol | 6.3.5.3 | 760818.3.51_5_6.peg or 760818.3.51_5_6.peg | -
phosphoribosylaminoimidazole synthase | ATP + 2-(Formamido)-N1-(5-phospho-D-ribosyl)acetamidine => ADP + 5-amino-1-(5-phospho-D-ribosyl)imidazole + 2 proton + hydrogenphosphate | cytosol | 6.3.3.1 | 760818.3.53_8.peg | -
Phosphoribosylaminoimidazole carboxylase | 5-amino-1-(5-phospho-D-ribosyl)imidazole + ATP + Bicarbonate => 5-amino-1-(5-phospho-D-ribosyl)imidazole-4-carboxylate + ADP + proton + hydrogenphosphate | cytosol | 4.1.1.21 | 760818.3.61_9.peg | -
phosphoribosylaminoimidazolesuccinocarboxamide synthase | 5-amino-1-(5-phospho-D-ribosyl)imidazole-4-carboxylate + L-aspartate + ATP => (S)-2-[5-Amino-1-(5-phospho-D-ribosyl)imidazole-4-carboxamido]succinate + ADP + proton + hydrogenphosphate | cytosol | 6.3.2.6 | 760818.3.50_10.peg | -

Genes: SPAR77_RS03690, 760818.3.56_12.peg, 760818.3.57_12.peg, 760818.3.61_9.peg, 760818.3.54_3.peg, 760818.3.52.peg, 760818.3.58.peg, 760818.3.53_8.peg, 760818.3.50_10.peg, 760818.3.51_5_6.peg

Subsystem: Purine synthesis